Arginine biosynthesis - Psychrobacter sp. P2G3
KEGG pathway pspg00220
Organism: Psychrobacter sp. P2G3 (Prokaryotes > Bacteria > other Gammaproteobacteria > Psychrobacter)
Genes are placed on KEGG's reference pathway by orthology. The organism may not use every step.
Class: Metabolism > Amino acid metabolism

## Ornithine biosynthesis, glutamate => ornithine (module M00028, complete in this genome)
1) L-Glutamate => N-Acetyl-L-glutamate. Acetyl-CoA + L-Glutamate <=> CoA + N-Acetyl-L-glutamate (R00259, EC 2.3.1.1). Catalysed by glutamate N-acetyltransferase / amino-acid N-acetyltransferase: argJ (AK823_06560); amino-acid N-acetyltransferase: AK823_13190.
2) N-Acetyl-L-glutamate => N-Acetyl-L-glutamate 5-phosphate. ATP + N-Acetyl-L-glutamate <=> ADP + N-Acetyl-L-glutamate 5-phosphate (R02649, EC 2.7.2.8). Catalysed by acetylglutamate kinase: AK823_03415.
3) N-Acetyl-L-glutamate 5-phosphate => N-Acetyl-L-glutamate 5-semialdehyde. N-Acetyl-L-glutamate 5-semialdehyde + Orthophosphate + NADP+ <=> N-Acetyl-L-glutamate 5-phosphate + NADPH + H+ (R03443, EC 1.2.1.38). Catalysed by N-acetyl-gamma-glutamyl-phosphate reductase: AK823_08485.
4) N-Acetyl-L-glutamate 5-semialdehyde => N-Acetylornithine. N-Acetylornithine + 2-Oxoglutarate <=> N-Acetyl-L-glutamate 5-semialdehyde + L-Glutamate (R02283, EC 2.6.1.11). Catalysed by acetylornithine/N-succinyldiaminopimelate aminotransferase: AK823_07470.
5) N-Acetylornithine => L-Ornithine. N-Acetylornithine + H2O <=> Acetate + L-Ornithine (R00669, EC 3.5.1.16). Catalysed by acetylornithine deacetylase: AK823_11260. Alternatively: N-Acetylornithine + L-Glutamate <=> L-Ornithine + N-Acetyl-L-glutamate (R02282, EC 2.3.1.35). Catalysed by glutamate N-acetyltransferase / amino-acid N-acetyltransferase: argJ.

## Arginine biosynthesis, ornithine => arginine (module M00844, complete in this genome)
1) Carbamoyl phosphate + L-Ornithine => L-Citrulline. Carbamoyl phosphate + L-Ornithine <=> Orthophosphate + L-Citrulline (R01398, EC 2.1.3.3). Catalysed by ornithine carbamoyltransferase: AK823_06040.
2) L-Citrulline + L-Aspartate => N-(L-Arginino)succinate. ATP + L-Citrulline + L-Aspartate <=> AMP + Diphosphate + N-(L-Arginino)succinate (R01954, EC 6.3.4.5). Catalysed by argininosuccinate synthase: AK823_09700.
3) N-(L-Arginino)succinate => L-Arginine + Fumarate. N-(L-Arginino)succinate <=> Fumarate + L-Arginine (R01086, EC 4.3.2.1). Catalysed by argininosuccinate lyase: AK823_00535.

## Ornithine-ammonia cycle (module M00978, partly present)
1) Ammonia => L-Glutamine. ATP + L-Glutamate + Ammonia <=> ADP + Orthophosphate + L-Glutamine (R00253, EC 6.3.1.2). Catalysed by glutamine synthetase: AK823_04430, glnA (AK823_06160).
2) L-Glutamine => Carbamoyl phosphate. 2 ATP + L-Glutamine + HCO3- + H2O <=> 2 ADP + Orthophosphate + L-Glutamate + Carbamoyl phosphate (R00575, EC 6.3.5.5). Catalysed by carbamoyl-phosphate synthase large subunit: AK823_03735, carB (AK823_04470); carbamoyl-phosphate synthase small subunit: AK823_04475.
3) Carbamoyl phosphate => L-Citrulline. Reaction R01398 (AK823_06040), as in step 1 of module M00844.
4) L-Citrulline => N-(L-Arginino)succinate. Reaction R01954 (AK823_09700), as in step 2 of module M00844.
5) N-(L-Arginino)succinate => L-Arginine. Reaction R01086 (AK823_00535), as in step 3 of module M00844.
6) L-Arginine => CO2 + Ammonia. Reaction R13308. No gene is listed for this step.

## Further reactions
- N-Acetyl-L-citrulline => L-Citrulline. N-Acetyl-L-citrulline + H2O <=> Acetate + L-Citrulline (R09107, EC 3.5.1.16). Catalysed by acetylornithine deacetylase: AK823_11260.
- L-Arginine => L-Ornithine + Urea. L-Arginine + H2O <=> L-Ornithine + Urea (R00551, EC 3.5.3.1). Catalysed by arginase: AK823_10585.
- L-Glutamate <=> Ammonia. L-Glutamate + NAD+ + H2O <=> 2-Oxoglutarate + Ammonia + NADH + H+ (R00243, EC 1.4.1.2). Catalysed by glutamate dehydrogenase: AK823_07445.
- L-Glutamate <=> Ammonia. L-Glutamate + NADP+ + H2O <=> 2-Oxoglutarate + Ammonia + NADPH + H+ (R00248, EC 1.4.1.4). Catalysed by glutamate dehydrogenase (NADP+): AK823_10075.
- L-Glutamine => Ammonia. L-Glutamine + H2O <=> L-Glutamate + Ammonia (R00256, EC 6.3.5.5). Catalysed by carbamoyl-phosphate synthase large subunit: AK823_03735, carB; carbamoyl-phosphate synthase small subunit: AK823_04475.
- Urea => Ammonia + HCO3-. Urea + 2 H2O <=> HCO3- + 2 Ammonia (R13420, EC 3.5.1.5). Catalysed by urease subunit alpha: ureC (AK823_10365); urease subunit beta: ureB (AK823_10370); urease subunit gamma: ureA (AK823_10375).
- 2-Oxoglutarate => L-Glutamate. L-Alanine + 2-Oxoglutarate <=> Pyruvate + L-Glutamate (R00258, EC 2.6.1.2). Catalysed by alanine-synthesizing transaminase: AK823_04010.
- 2-Oxoglutarate => L-Glutamate. L-Aspartate + 2-Oxoglutarate <=> Oxaloacetate + L-Glutamate (R00355, EC 2.6.1.1). Catalysed by aspartate aminotransferase: AK823_09515.

## Compounds on the reference map, across all species
CO2; Ammonia; L-Glutamate; 2-Oxoglutarate; L-Aspartate; L-Arginine; L-Glutamine; L-Ornithine; Urea; Fumarate; Carbamoyl phosphate; L-Citrulline; N-Acetylornithine; N-Acetyl-L-glutamate; Urea-1-carboxylate; N-Acetyl-L-glutamate 5-semialdehyde; N-(L-Arginino)succinate; N-Acetyl-L-glutamate 5-phosphate; N-Acetyl-L-citrulline; LysW-L-glutamate; LysW-L-glutamyl 5-phosphate; LysW-L-glutamate 5-semialdehyde; LysW-L-ornithine

## Modules complete in this genome
- Ornithine biosynthesis, glutamate => ornithine (M00028)
- Arginine biosynthesis, ornithine => arginine (M00844)

## Related pathways
- Citrate cycle (TCA cycle); Pyrimidine metabolism; Alanine, aspartate and glutamate metabolism; Arginine and proline metabolism; D-Amino acid metabolism; Nitrogen metabolism
